Glycine, serine and threonine metabolism in Schaalia cardiffensis F0333
Subsystem of 888050.3 (emmamglass/ProbioticsAndWomensHealth), a genome-scale metabolic model of Schaalia cardiffensis F0333. It holds 19 reactions and 21 genes.
The model file names no subsystems; reactions are grouped by the subsystem or pathway that their identifiers have in BiGG, VMH, KEGG or MetaCyc, so a group may be only a fragment of its pathway.
Gene identifiers with a prefix, such as hgi:ABY42_01815, appear to be sequence matches in KEGG and can belong to other species.

1. S-Aminomethyldihydrolipoylprotein:(6S)-Tetrahydrofolate Aminomethyltransferase (Ammonia-Forming), EC 2.1.2.10
   Tetrahydrofolate + S-Aminomethyldihydrolipoylprotein ⇌ 5-10-Methylenetetrahydrofolate + Dihydrolipolprotein + NH3  (cytosol)
   Genes: hgi:ABY42_01815

2. 5,10-Methylenetetrahydrofolate:glycine hydroxymethyltransferase, EC 2.1.2.1
   L-Serine + Tetrahydrofolate ⇌ H2O + Glycine + 5-10-Methylenetetrahydrofolate  (cytosol)
   Genes: soo:FBF35_08185 or fnc:HMPREF0946_01282

3. Rxn0-5234.M.Chlamyexp.L-Allo-Threonine, EC 4.1.2.48, 4.1.2.49, 4.1.2.5
   L-Allothreonine ⇌ Glycine + Acetaldehyde  (cytosol)
   Genes: paus:NCTC13651_00885

4. Threonine Aldolase, EC 4.1.2.5
   L-Threonine ⇌ Glycine + Acetaldehyde  (cytosol)
   Genes: paus:NCTC13651_00885

5. dihydrolipoylprotein:NAD+ oxidoreductase, EC 1.8.1.4
   NAD + Dihydrolipolprotein ⇌ Lipoylprotein + NADH + H+  (cytosol)
   Genes: soo:FBF35_05065 or soo:FBF35_02260 or nao:Y958_07900

6. ATP:L-homoserine O-phosphotransferase, EC 2.7.1.39
   L-Homoserine + ATP → O-Phospho-L-homoserine + ADP + H+  (cytosol)
   Genes: soo:FBF35_04095

7. O-Phospho-L-homoserine phospho-lyase (adding water), EC 4.2.3.1, 4.2.99.2
   H2O + O-Phospho-L-homoserine → Phosphate + L-Threonine  (cytosol)
   Genes: soo:FBF35_01325

8. L-serine dehydratase, EC 4.3.1.19
   L-Threonine → 2-Oxobutyrate + NH3  (cytosol)
   Genes: soo:FBF35_04395

9. Aspartate Kinase, EC 2.7.2.4
   L-Aspartate + ATP ⇌ 4-Phospho-L-aspartate + ADP  (cytosol)
   Genes: soo:FBF35_09675

10. Aspartate-Semialdehyde Dehydrogenase, EC 1.2.1.11
   NADPH + H+ + 4-Phospho-L-aspartate ⇌ L-Aspartate4-semialdehyde + NADP + Phosphate  (cytosol)
   Genes: kci:CKCE_0405 or soo:FBF35_09670

11. Homoserine Dehydrogenase, EC 1.1.1.3
   NAD + L-Homoserine ⇌ NADH + H+ + L-Aspartate4-semialdehyde  (cytosol)
   Genes: soo:FBF35_04090

12. Homoserine Dehydrogenase, EC 1.1.1.3
   NADP + L-Homoserine ⇌ NADPH + H+ + L-Aspartate4-semialdehyde  (cytosol)
   Genes: soo:FBF35_04090

13. Creatine amidinohydrolase, EC 3.5.3.3
   Creatine + H2O → Urea + Sarcosine  (cytosol)
   Genes: rsk:RSKD131_0051

14. 3Php Transaminase, EC 2.6.1.52
   phosphoserine + 2-Oxoglutarate ⇌ 3-Phosphonooxypyruvate + L-Glutamate  (cytosol)
   Genes: soo:FBF35_08915

15. Phosphoglycerate Dehydrogenase, EC 1.1.1.95
   NAD + 3-Phosphoglycerate ⇌ NADH + H+ + 3-Phosphonooxypyruvate  (cytosol)
   Genes: soo:FBF35_06615

16. L-O-Phosphoserine phosphohydrolase, EC 3.1.3.3
   H2O + phosphoserine → Phosphate + L-Serine  (cytosol)
   Genes: soo:FBF35_05880

17. L-Serine Ammonia-Lyase, EC 4.2.1.13, 4.3.1.17, 4.3.1.19
   L-Serine → Pyruvate + NH3  (cytosol)
   Genes: soo:FBF35_04395 or soo:FBF35_00765

18. Tryptophan Synthase, EC 4.2.1.20
   L-Serine + Indoleglycerol phosphate ⇌ H2O + L-Tryptophan + Glyceraldehyde3-phosphate  (cytosol)
   Genes: acto:C3V41_04265

19. Aminoacetone:Oxygen Oxidoreductase(Deaminating), EC 1.4.3.21, 1.4.3.4
   Aminoacetone + H2O + O2 → 2-Oxopropanal + NH3 + H2O2  (cytosol)
   Genes: agy:ATC03_00980

Genes: soo:FBF35_04395, soo:FBF35_00765, hgi:ABY42_01815, soo:FBF35_04095, soo:FBF35_09675, soo:FBF35_05065, soo:FBF35_02260, nao:Y958_07900, kci:CKCE_0405, soo:FBF35_09670, rsk:RSKD131_0051, soo:FBF35_04090, soo:FBF35_08915, soo:FBF35_08185, fnc:HMPREF0946_01282, soo:FBF35_06615, paus:NCTC13651_00885, acto:C3V41_04265, soo:FBF35_01325, soo:FBF35_05880, agy:ATC03_00980